Reactions with no subsystem in Francisella tularensis subsp. tularensis (strain WY96-3418)
Subsystem of Path2Models BMID000000140585, a genome-scale metabolic model of Francisella tularensis subsp. tularensis (strain WY96-3418). It holds 12 reactions and 18 genes.

1. succinate:acceptor oxidoreductase (MNXR56677_i), EC 1.3.99.1
   AH2 + fumarate(2-) <-> succinate(2-) + an oxidized electron acceptor  (intracellular)
   Genes: FTW_0148 or FTW_0149 or FTW_0150 or FTW_0151

2. 2-Propyn-1-al:NAD+ oxidoreductase (MNXR15207_i), EC 1.2.1.3
   H2O + prop-2-ynal + NAD(+) <-> 2 H(+) + NADH(2-) + propynoate  (intracellular)
   Genes: FTW_0988

3. pyruvate:NAD+ 2-oxidoreductase (CoA-acetylating) (MNXR4132_i), EC 1.2.1.-, 1.2.1.51, 1.2.4.1, 1.8.1.4, 2.3.1.12
   CoA + pyruvate + NAD(+) <-> NADH(2-) + CO(2) + acetyl-CoA(4-)  (intracellular)
   Genes: FTW_0808 or FTW_0809 or FTW_0810

4. Acetyl-CoA:carbon-dioxide ligase (ADP-forming) (MNXR48676_i), EC 6.4.1.2
   acetyl-CoA(4-) + Carboxybiotin-carboxyl-carrier protein <-> malonyl-CoA(5-) + Holo-[carboxylase]  (intracellular)
   Genes: FTW_0793 or FTW_1597 or FTW_1598 or FTW_1706

5. biotin-carboxyl-carrier-protein:carbon-dioxide ligase (ADP-forming) (MNXR48675_i), EC 6.3.4.14
   ATP + bicarbonate + Holo-[carboxylase] <-> Carboxybiotin-carboxyl-carrier protein + ADP + phosphate  (intracellular)
   Genes: FTW_1597 or FTW_0793 or FTW_1598 or FTW_1706

6. 2-Oxoglutarate dehydrogenase complex (MNXR595_i), EC 1.2.1.52, 1.2.4.2, 1.8.1.4, 2.3.1.61
   CoA + 2-oxoglutarate + NAD(+) <-> NADH(2-) + CO(2) + succinyl-CoA(5-)  (intracellular)
   Genes: FTW_0152 or FTW_0153 or FTW_0810

7. 2-oxoglutarate:[dihydrolipoyllysine-residue succinyltransferase]-lipoyllysine 2-oxidoreductase (decarboxylating, acceptor-succinylating) (MNXR48458_i), EC 1.2.4.2
   2 H(+) + 2-oxoglutarate + Enzyme N6-(lipoyl)lysine <-> CO(2) + [Dihydrolipoyllysine-residue succinyltransferase] S-succinyldihydrolipoyllysine  (intracellular)
   Genes: FTW_0152 or FTW_0153 or FTW_0810

8. 2-Acetolactate pyruvate-lyase (carboxylating) (MNXR56370_i), EC 2.2.1.6
   pyruvate + 2-Hydroxyethyl-ThPP <-> H(+) + 2-acetyllactate + Thiamine diphosphate  (intracellular)
   Genes: FTW_1087

9. methanol:hydrogen-peroxide oxidoreductase (MNXR4427_i), EC 1.11.1.21, 1.11.1.6, 1.11.1.7
   2 H2O + formaldehyde <-> methanol + hydrogen peroxide  (intracellular)
   Genes: FTW_1518

10. citrate hydroxymutase (MNXR30608_i), EC 4.2.1.3
   isocitrate(3-) <-> citrate  (intracellular)
   Genes: FTW_0164

11. citrate oxaloacetate-lyase (forming acetate from the pro-S carboxymethyl group of citrate) (MNXR1171_i), EC 4.1.3.6
   citrate <-> acetate + oxaloacetate  (intracellular)
   Genes: FTW_0147

12. BIOMASS_REACTION
   glycine + L-tyrosine zwitterion + L-aspartate(1-) + L-lysinium(1+) + L-threonine zwitterion + L-isoleucine zwitterion + L-leucine zwitterion + L-valine zwitterion + L-argininium(1+) + L-asparagine zwitterion + glutamate(1-) + L-glutamine zwitterion + L-proline + L-histidine zwitterion + L-alanine zwitterion + L-serine + L-cysteine zwitterion + L-methionine zwitterion + L-phenylalanine + L-tryptophan zwitterion + AMP + GMP(3-) + CMP + UMP(2-) + dAMP + dGMP(2-) + dCMP(2-) + dTMP + glycogen + ATP -> ADP + phosphate + biomass  (biomass)

Genes: FTW_0148, FTW_0149, FTW_0150, FTW_0151, FTW_1597, FTW_0793, FTW_1598, FTW_1706, FTW_0988, FTW_1087, FTW_1518, FTW_0164, FTW_0808, FTW_0809, FTW_0810, FTW_0152, FTW_0153, FTW_0147